# Porphyrin metabolism - Nostoc sp. UHCC 0302
KEGG pathway nosz00860
Organism: Nostoc sp. UHCC 0302 (Prokaryotes > Bacteria > Cyanobacteriota > Nostoc)
Projected from a reference pathway through KEGG orthologs, so not all of it need apply to this organism.
Only part of this genome's gene assignments is listed here.
Class: Metabolism > Metabolism of cofactors and vitamins

Porphyrins are a group of chemical compounds with the backbone ring structure consisting of four linked pyrrole units. Metal complexes of porphyrins, as well as those of corrinoids with the one-carbon shorter ring structure, play important biological roles. They include iron-containing heme, magnesium-containing chlorophyll, nickel-containing coenzyme F430 and cobalt-containing cobamide (such as vitamin B12 coenzyme) as shown in this map.

Cobalamin biosynthesis, anaerobic, uroporphyrinogen III => sirohydrochlorin => cobyrinate a,c-diamide (module M00924, partly present)
Step 1: Uroporphyrinogen III => Precorrin 2. 2 S-Adenosyl-L-methionine + Uroporphyrinogen III <=> 2 S-Adenosyl-L-homocysteine + Precorrin 2 (R03194, EC 2.1.1.107). Catalysed by uroporphyrin-III C-methyltransferase: cobA (WKK05_07590).
Step 2: Precorrin 2 => Sirohydrochlorin. Reaction R03947.
Step 3: Sirohydrochlorin => Cobalt-sirohydrochlorin. Reaction R05807.
Step 4: Cobalt-sirohydrochlorin => Cobalt-factor III. Cobalt-sirohydrochlorin + S-Adenosyl-L-methionine <=> Cobalt-factor III + S-Adenosyl-L-homocysteine (R05808, EC 2.1.1.151). Catalysed by precorrin-2/cobalt-factor-2 C20-methyltransferase: WKK05_05270.
Step 5: Cobalt-factor III => Cobalt-precorrin 4. S-Adenosyl-L-methionine + Cobalt-factor III + Reduced acceptor <=> S-Adenosyl-L-homocysteine + Cobalt-precorrin 4 + Acceptor (R11580, EC 2.1.1.272). Catalysed by cobalt-precorrin 5A hydrolase / cobalt-factor III methyltransferase / precorrin-3B C17-methyltransferase: cobJ (WKK05_17855).
Step 6: Cobalt-precorrin 4 => Cobalt-precorrin 5A. Cobalt-precorrin 4 + S-Adenosyl-L-methionine <=> Cobalt-precorrin 5A + S-Adenosyl-L-homocysteine (R05810, EC 2.1.1.271). Catalysed by precorrin-4/cobalt-precorrin-4 C11-methyltransferase: cobM (WKK05_23775).
Step 7: Cobalt-precorrin 5A => Cobalt-precorrin 5B. Cobalt-precorrin 5A + H2O <=> Cobalt-precorrin 5B + Acetaldehyde (R07772, EC 3.7.1.12). Catalysed by cobalt-precorrin 5A hydrolase / cobalt-factor III methyltransferase / precorrin-3B C17-methyltransferase: cobJ.
Step 8: Cobalt-precorrin 5B => Cobalt-precorrin 6. Cobalt-precorrin 5B + S-Adenosyl-L-methionine <=> Cobalt-precorrin 6 + S-Adenosyl-L-homocysteine (R07773, EC 2.1.1.195). Catalysed by cobalt-precorrin-5B (C1)-methyltransferase: cbiD (WKK05_19185).
Step 9: Cobalt-precorrin 6 => Cobalt-dihydro-precorrin 6. Reaction R05812.
Step 10: Cobalt-dihydro-precorrin 6 => Cobalt-precorrin 7. Cobalt-dihydro-precorrin 6 + S-Adenosyl-L-methionine <=> Cobalt-precorrin 7 + S-Adenosyl-L-homocysteine + CO2 (R07774, EC 2.1.1.196). Catalysed by precorrin-6B C5,15-methyltransferase / cobalt-precorrin-6B C5,C15-methyltransferase: cbiE (WKK05_17625).
Step 11: Cobalt-precorrin 7 => Cobalt-precorrin 8. Cobalt-precorrin 7 + S-Adenosyl-L-methionine <=> Cobalt-precorrin 8 + S-Adenosyl-L-homocysteine (R07775, EC 2.1.1.289). Catalysed by precorrin-6B C5,15-methyltransferase / cobalt-precorrin-6B C5,C15-methyltransferase: cbiE.
Step 12: Cobalt-precorrin 8 => Cobyrinate. Reaction R05814.
Step 13: Cobyrinate => Cob(II)yrinate a,c diamide. Cobyrinate + 2 L-Glutamine + 2 ATP + 2 H2O <=> Cob(II)yrinate a,c diamide + 2 L-Glutamate + 2 ADP + 2 Orthophosphate (R05815, EC 6.3.5.11). Catalysed by cobyrinic acid a,c-diamide synthase: WKK05_35365.

Heme biosynthesis, plants and bacteria, glutamate => heme (module M00121, partly present)
Step 1: L-Glutamate => L-Glutamyl-tRNA(Glu). tRNA(Glu) + L-Glutamate + ATP <=> L-Glutamyl-tRNA(Glu) + Diphosphate + AMP (R05578, EC 6.1.1.17). Catalysed by glutamyl-tRNA synthetase: gltX (WKK05_01465).
Step 2: L-Glutamyl-tRNA(Glu) => (S)-4-Amino-5-oxopentanoate. Reaction R04109.
Step 3: (S)-4-Amino-5-oxopentanoate => 5-Aminolevulinate. Reaction R02272.
Step 4: 5-Aminolevulinate => Porphobilinogen. 2 5-Aminolevulinate <=> Porphobilinogen + 2 H2O (R00036, EC 4.2.1.24). Catalysed by porphobilinogen synthase: hemB (WKK05_23335).
Step 5: Porphobilinogen => Hydroxymethylbilane. 4 Porphobilinogen + H2O <=> Hydroxymethylbilane + 4 Ammonia (R00084, EC 2.5.1.61). Catalysed by hydroxymethylbilane synthase: hemC (WKK05_30465).
Step 6: Hydroxymethylbilane => Uroporphyrinogen III. Reaction R03165.
Step 7: Uroporphyrinogen III => Coproporphyrinogen III. Uroporphyrinogen III <=> Coproporphyrinogen III + 4 CO2 (R03197, EC 4.1.1.37). Catalysed by uroporphyrinogen decarboxylase: hemE (WKK05_07940).
Step 8: Coproporphyrinogen III => Protoporphyrinogen IX. Coproporphyrinogen III + Oxygen <=> Protoporphyrinogen IX + 2 CO2 + 2 H2O (R03220, EC 1.3.3.3). Catalysed by coproporphyrinogen III oxidase: hemF (WKK05_18500). Alternatively: Coproporphyrinogen III + 2 S-Adenosyl-L-methionine <=> Protoporphyrinogen IX + 2 CO2 + 2 L-Methionine + 2 5'-Deoxyadenosine (R06895, EC 1.3.98.3). Catalysed by oxygen-independent coproporphyrinogen III oxidase: hemN (WKK05_10270).
Step 9: Protoporphyrinogen IX => Protoporphyrin. Protoporphyrinogen IX + 3 Acceptor <=> Protoporphyrin + 3 Reduced acceptor (R12605, EC 1.3.99.-). Catalysed by protoporphyrinogen IX oxidase: hemJ (WKK05_30835).
Step 10: Protoporphyrin => Heme. Protoporphyrin + Fe2+ <=> Heme + 2 H+ (R00310, EC 4.98.1.1). Catalysed by protoporphyrin/coproporphyrin ferrochelatase: hemH (WKK05_04945).

Cobalamin biosynthesis, aerobic, uroporphyrinogen III => precorrin 2 => cobyrinate a,c-diamide (module M00925, partly present)
Step 1: Uroporphyrinogen III => Precorrin 2. Reaction R03194 (cobA), as in step 1 of module M00924.
Step 2: Precorrin 2 => Precorrin 3A. S-Adenosyl-L-methionine + Precorrin 2 <=> S-Adenosyl-L-homocysteine + Precorrin 3A + H+ (R03948, EC 2.1.1.130). Catalysed by precorrin-2/cobalt-factor-2 C20-methyltransferase: WKK05_05270.
Step 3: Precorrin 3A => Precorrin 3B. Reaction R05217.
Step 4: Precorrin 3B => Precorrin 4. S-Adenosyl-L-methionine + Precorrin 3B <=> S-Adenosyl-L-homocysteine + Precorrin 4 (R05180, EC 2.1.1.131). Catalysed by cobalt-precorrin 5A hydrolase / cobalt-factor III methyltransferase / precorrin-3B C17-methyltransferase: cobJ.
Step 5: Precorrin 4 => Precorrin 5. S-Adenosyl-L-methionine + Precorrin 4 <=> S-Adenosyl-L-homocysteine + Precorrin 5 (R05181, EC 2.1.1.133). Catalysed by precorrin-4/cobalt-precorrin-4 C11-methyltransferase: cobM.
Step 6: Precorrin 5 => Precorrin 6X. Reaction R05219.
Step 7: Precorrin 6X => Precorrin 6Y. Reaction R05150.
Step 8: Precorrin 6Y => Precorrin 8X. 2 S-Adenosyl-L-methionine + Precorrin 6Y <=> 2 S-Adenosyl-L-homocysteine + Precorrin 8X + CO2 (R05149, EC 2.1.1.132). Catalysed by precorrin-6B C5,15-methyltransferase / cobalt-precorrin-6B C5,C15-methyltransferase: cbiE.
Step 9: Precorrin 8X => Hydrogenobyrinate. Reaction R05177.
Step 10: Hydrogenobyrinate => Hydrogenobyrinate a,c diamide. Hydrogenobyrinate + 2 L-Glutamine + 2 ATP + 2 H2O <=> Hydrogenobyrinate a,c diamide + 2 Orthophosphate + 2 L-Glutamate + 2 ADP (R05224, EC 6.3.5.9). Catalysed by cobyrinic acid a,c-diamide synthase: WKK05_35365.
Step 11: Hydrogenobyrinate a,c diamide => Cob(II)yrinate a,c diamide. Reaction R05227.

Further reactions
- Adenosyl cobyrinate a,c diamide => Adenosyl cobyrinate hexaamide. Adenosyl cobyrinate a,c diamide + 4 L-Glutamine + 4 ATP + 4 H2O <=> Adenosyl cobyrinate hexaamide + 4 L-Glutamate + 4 Orthophosphate + 4 ADP (R05225, EC 6.3.5.10). Catalysed by adenosylcobyric acid synthase: cobQ (WKK05_21065).
- Adenosine-GDP-cobinamide + alpha-Ribazole => Cobamide coenzyme. Cobamide coenzyme + GMP <=> Adenosine-GDP-cobinamide + alpha-Ribazole (R05223, EC 2.7.8.26). Catalysed by adenosylcobinamide-GDP ribazoletransferase: cobS (WKK05_31045).
- Coproporphyrin III => Fe-coproporphyrin III. Fe-coproporphyrin III + 2 H+ <=> Coproporphyrin III + Fe2+ (R11329, EC 4.99.1.9). Catalysed by protoporphyrin/coproporphyrin ferrochelatase: hemH.
- Uroporphyrinogen I => Coproporphyrinogen I. Uroporphyrinogen I <=> Coproporphyrinogen I + 4 CO2 (R04972, EC 4.1.1.37). Catalysed by uroporphyrinogen decarboxylase: hemE.
- Protoporphyrin => Magnesium protoporphyrin. ATP + Protoporphyrin + Magnesium cation + H2O <=> ADP + Orthophosphate + Magnesium protoporphyrin + 2 H+ (R03877, EC 6.6.1.1). Catalysed by magnesium chelatase subunit D: bchD (WKK05_01375); magnesium chelatase subunit I: bchI (WKK05_11065).
- Magnesium protoporphyrin => Magnesium protoporphyrin monomethyl ester. S-Adenosyl-L-methionine + Magnesium protoporphyrin <=> S-Adenosyl-L-homocysteine + Magnesium protoporphyrin monomethyl ester (R04237, EC 2.1.1.11). Catalysed by magnesium-protoporphyrin O-methyltransferase: bchM (WKK05_06400).
- Magnesium protoporphyrin monomethyl ester => 13(1)-Hydroxy-magnesium-protoporphyrin IX 13-monomethyl ester. Magnesium protoporphyrin monomethyl ester + NADPH + H+ + Oxygen <=> 13(1)-Hydroxy-magnesium-protoporphyrin IX 13-monomethyl ester + NADP+ + H2O (R06265, EC 1.14.13.81). Catalysed by magnesium-protoporphyrin IX monomethyl ester (oxidative) cyclase: acsF (WKK05_17680).
- 13(1)-Hydroxy-magnesium-protoporphyrin IX 13-monomethyl ester => 13(1)-Oxo-magnesium-protoporphyrin IX 13-monomethyl ester. 13(1)-Hydroxy-magnesium-protoporphyrin IX 13-monomethyl ester + NADPH + H+ + Oxygen <=> 13(1)-Oxo-magnesium-protoporphyrin IX 13-monomethyl ester + NADP+ + 2 H2O (R06266, EC 1.14.13.81). Catalysed by magnesium-protoporphyrin IX monomethyl ester (oxidative) cyclase: acsF.
- 13(1)-Oxo-magnesium-protoporphyrin IX 13-monomethyl ester => Divinylprotochlorophyllide. 13(1)-Oxo-magnesium-protoporphyrin IX 13-monomethyl ester + NADPH + H+ + Oxygen <=> Divinylprotochlorophyllide + NADP+ + 2 H2O (R06267, EC 1.14.13.81). Catalysed by magnesium-protoporphyrin IX monomethyl ester (oxidative) cyclase: acsF.
- Chlorophyllide => Chlorophyll a. Chlorophyllide + Phytyl diphosphate <=> Chlorophyll a + Diphosphate (R06284, EC 2.5.1.62). Catalysed by chlorophyll/bacteriochlorophyll a synthase: chlG (WKK05_26850).
- Bacteriochlorophyllide b => Geranylgeranyl bacteriochlorophyllide b. Bacteriochlorophyllide b + Geranylgeranyl diphosphate <=> Geranylgeranyl bacteriochlorophyllide b + Diphosphate (R11517, EC 2.5.1.133). Catalysed by chlorophyll/bacteriochlorophyll a synthase: chlG.
- Geranylgeranyl bacteriochlorophyllide b => Bacteriochlorophyll b. Geranylgeranyl bacteriochlorophyllide b + 3 NADPH + 3 H+ <=> Bacteriochlorophyll b + 3 NADP+ (R11518, EC 1.3.1.111). Catalysed by geranylgeranyl diphosphate/geranylgeranyl-bacteriochlorophyllide a reductase: chlP (WKK05_10210).
- Bacteriochlorophyllide a => Geranylgeranyl bacteriochlorophyllide a. Geranylgeranyl diphosphate + Bacteriochlorophyllide a <=> Geranylgeranyl bacteriochlorophyllide a + Diphosphate (R11514, EC 2.5.1.133). Catalysed by chlorophyll/bacteriochlorophyll a synthase: chlG.
- Geranylgeranyl bacteriochlorophyllide a => Bacteriochlorophyll a. Bacteriochlorophyll a + 3 NADP+ <=> Geranylgeranyl bacteriochlorophyllide a + 3 NADPH + 3 H+ (R11226, EC 1.3.1.111). Catalysed by geranylgeranyl diphosphate/geranylgeranyl-bacteriochlorophyllide a reductase: chlP.
- Chlorophyllide b => Chlorophyll b. Chlorophyllide b + Phytyl diphosphate <=> Chlorophyll b + Diphosphate (R09067, EC 2.5.1.62). Catalysed by chlorophyll/bacteriochlorophyll a synthase: chlG.
- Protochlorophyllide => Chlorophyllide. Chlorophyllide + Oxidized ferredoxin + 2 ADP + 2 Orthophosphate <=> Protochlorophyllide + Reduced ferredoxin + 2 ATP + 2 H2O (R06282, EC 1.3.7.7). Catalysed by light-independent protochlorophyllide reductase subunit L: bchL (WKK05_27075); light-independent protochlorophyllide reductase subunit B: bchB (WKK05_00235).
